KBase model GCF_001046955.1, a genome-scale metabolic model of Marinovum algicola DG 898: subsystems with one or two reactions
The model file names no subsystems; reactions are grouped by the subsystem or pathway that their identifiers have in BiGG, VMH, KEGG or MetaCyc, so a group may be only a fragment of its pathway.

Biosynthesis of siderophore group nonribosomal peptides
1. Isochorismate pyruvate-hydrolase, EC 3.3.2.1
   H2O + Isochorismate -> Pyruvate + 2,3-Dihydroxy-2,3-dihydrobenzoate  (cytosol)
   Genes: MALG_RS04825

glycerol-3-phosphate to cytochrome bo oxidase electron transfer
1. sn-glycerol 3-phosphate:ubiquinone-8 oxidoreductase, EC 1.1.5.3, 1.1.99.5
   Glycerol-3-phosphate + Ubiquinone-8 -> Glycerone-phosphate + Ubiquinol-8  (cytosol)
   Genes: MALG_RS00780
2. anaerobic glycerol-3-phosphate dehydrogenase, EC 1.1.5.3, 1.1.99.5
   Glycerol-3-phosphate + 2-Demethylmenaquinone 8 -> Glycerone-phosphate + 2-Demethylmenaquinol 8  (cytosol)
   Genes: MALG_RS00780

superpathway of (Kdo)2-lipid A biosynthesis
1. D-arabinose-5-phosphate aldose-ketose-isomerase, EC 5.3.1.13
   D-Arabinose5-phosphate <-> D-Ribulose5-phosphate  (cytosol)
   Genes: MALG_RS14055

(aminomethyl)phosphonate degradation
1. diphosphate phosphohydrolase, EC 3.6.1.1
   H2O + PPi -> 2 Phosphate + H+  (cytosol)
   Genes: MALG_RS13690

Cysteine Metabolism
1. O3-acetyl-L-serine:thiosulfate 2-amino-2-carboxyethyltransferase (reducing, L-cysteine-forming), EC 2.5.1.47, 2.5.1.49
   H2S2O3 + O-Acetyl-L-serine + trdrd -> Acetate + H+ + Sulfite + L-Cysteine + trdox  (cytosol)
   Genes: MALG_RS09020

Polycyclic aromatic hydrocarbon degradation
1. 1-hydroxy-2-naphthoate,NADH:oxygen oxidoreductase (2-hydroxylating, decarboxylating), EC 1.14.13.1, 1.14.13.135
   NADH + O2 + 2 H+ + 1-Hydroxy-2-naphthoate -> H2O + NAD + CO2 + 1,2-Naphthalenediol  (cytosol)
   Genes: MALG_RS09610

Transport, Vacuolar
1. H2Ot5
   H2O [cytosol] -> H2O [extracellular space]
2. L-lysine transport out via proton antiport reversible
   L-Lysine [cytosol] + H+ [extracellular space] <-> L-Lysine [extracellular space] + H+ [cytosol]
   Genes: MALG_RS04250 and MALG_RS03230 and MALG_RS14765

Purine and Pyrimidine Biosynthesis
1. dihydroorotic acid (menaquinone-8), EC 1.3.3.1
   S-Dihydroorotate + Menaquinone 8 -> Orotate + Menaquinol 8  (cytosol)
   Genes: MALG_RS12870

Methane metabolism
1. D-Fructose-1,6-bisphosphate 1-phosphohydrolase, EC 3.1.3.11
   H2O + D-fructose-1,6-bisphosphate -> Phosphate + D-fructose-6-phosphate  (cytosol)
   Genes: MALG_RS04830 or MALG_RS23275
2. D-fructose-1,6-bisphosphate D-glyceraldehyde-3-phosphate-lyase (glycerone-phosphate-forming), EC 4.1.2.13
   D-fructose-1,6-bisphosphate <-> Glycerone-phosphate + Glyceraldehyde3-phosphate  (cytosol)
   Genes: MALG_RS10175

Cyanoamino acid metabolism
1. (5-Glutamyl)-peptide:amino-acid 5-glutamyltransferase, EC 2.3.2.2
   L-Glutamate + L-3-Cyanoalanine <-> H2O + gamma-Glutamyl-beta-cyanoalanine  (cytosol)
   Genes: MALG_RS14705 and MALG_RS20595 and MALG_RS09530

Vitamin B12 metabolism
1. Precorrin 3A + Oxygen <=> Precorrin 3B
   0.5 O2 + H+ + Precorrin 3A <-> Precorrin 3B  (cytosol)
   Genes: MALG_RS05915

superpathway of phospholipid biosynthesis I (bacteria)
1. acyl-CoA:sn-glycerol-3-phosphate 1-O-acyltransferase, EC 2.3.1.15
   Glycerol-3-phosphate + strcoa -> CoA + 1-octadecanoyl-sn-glycerol 3-phosphate  (cytosol)
   Genes: MALG_RS09210 and MALG_RS02470

Carbon fixation in photosynthetic organisms
1. Sedoheptulose 1,7-bisphosphate D-glyceraldehyde-3-phosphate-lyase, EC 4.1.2.-, 4.1.2.13
   Sedoheptulose 1,7-bisphosphate <-> Glycerone-phosphate + D-Erythrose4-phosphate  (cytosol)
   Genes: MALG_RS10175
2. D-Fructose 6-phosphate:D-glyceraldehyde-3-phosphate glycolaldehyde transferase, EC 2.2.1.1
   D-fructose-6-phosphate + Glyceraldehyde3-phosphate <-> D-Xylulose5-phosphate + D-Erythrose4-phosphate  (cytosol)
   Genes: (MALG_RS09495 and MALG_RS19565) or MALG_RS22470 or MALG_RS22465

Peptidoglycan Metabolism
1. Undecaprenyl-diphospho-N-acetylmuramoyl-(N-acetylglucosamine)-, EC 6.3.1.2
   ATP + NH3 + Undecaprenyl-diphospho-N-acetylmuramoyl-(N-acetylglucosamine)-L-alanyl-D-glutamyl-L-lysyl-D-alanyl-D-alanine -> ADP + Phosphate + H+ + Undecaprenyl-diphospho-N-acetylmuramoyl-(N-acetylglucosamine)-L-alanyl-D-glutaminyl-L-lysyl-D-alanyl-D-alanine  (cytosol)
   Genes: MALG_RS04515 and MALG_RS07380

Aminobenzoate degradation
1. Acylamide aminohydrolase, EC 3.5.1.4
   H2O + Benzamide -> NH3 + Benzoate  (cytosol)
   Genes: MALG_RS04420 and MALG_RS05590 and MALG_RS17295
2. 4-Nitrophenyl phosphate phosphohydrolase, EC 3.1.3.1, 3.1.3.2, 3.1.3.41
   H2O + 4-Nitrophenyl phosphate -> Phosphate + PNP  (cytosol)
   Genes: MALG_RS08885 and MALG_RS24865 and MALG_RS25005 and MALG_RS02025 and MALG_RS16225 and MALG_RS08555 and MALG_RS16795 and MALG_RS25160 and MALG_RS12535

Ascorbate and aldarate metabolism
1. L-Arabinonate hydro-lyase, EC 4.2.1.25
   L-Arabinonate -> H2O + 2-Dehydro-3-deoxy-L-pentonate  (cytosol)
   Genes: MALG_RS21890
2. 2-Dehydro-3-deoxy-L-arabinonate hydro-lyase, EC 4.2.1.141, 4.2.1.43
   2-Dehydro-3-deoxy-L-pentonate -> H2O + 2,5-Dioxopentanoate  (cytosol)
   Genes: MALG_RS21505 and MALG_RS21875

Lipoic acid metabolism
1. ATP:lipoate adenylyltransferase, EC 2.7.7.63
   ATP + Lipoate <-> PPi + Lipoyl-AMP  (cytosol)
   Genes: MALG_RS16510

superoxide radicals degradation
1. Superoxide:superoxide oxidoreductase, EC 1.15.1.1
   2 H+ + 2 O2- -> O2 + H2O2  (cytosol)
   Genes: MALG_RS06410 or MALG_RS01395

superpathway of chorismate metabolism
1. GTP 7,8-8,9-dihydrolase, EC 3.5.4.16
   H2O + GTP -> Formate + H+ + 7,8-Dihydroneopterin 3'-triphosphate  (cytosol)
   Genes: MALG_RS05120
2. 1,4-dihydroxy-2-naphthoate octaprenyltransferase, EC 2.5.1.74
   1-4-Dihydroxy-2-naphthoate + Farnesylfarnesylgeraniol -> CO2 + PPi + 2-Demethylmenaquinol 8  (cytosol)

choline-O-sulfate degradation
1. Choline sulfate sulfohydrolase, EC 3.1.6.6
   H2O + Choline sulfate -> Sulfate + H+ + Choline  (cytosol)
   Genes: MALG_RS06220 and MALG_RS02165 and MALG_RS06050 and MALG_RS15755 and MALG_RS20875 and MALG_RS06055 and MALG_RS21485 and MALG_RS04020 and MALG_RS03995 and MALG_RS22030 and MALG_RS12765 and MALG_RS03585 and MALG_RS06330 and MALG_RS22045

Butanoate metabolism
1. Butanoyl-CoA:acetate CoA-transferase, EC 2.8.3.8
   Acetate + Butyryl-CoA <-> Acetyl-CoA + Butyrate  (cytosol)
   Genes: MALG_RS03705
2. Acetoacetate:CoA ligase (AMP-forming), EC 6.2.1.16
   ATP + CoA + Acetoacetate -> PPi + AMP + H+ + Acetoacetyl-CoA  (cytosol)
   Genes: MALG_RS14805 and MALG_RS18485 and MALG_RS19800 and MALG_RS00790 and MALG_RS18415 and MALG_RS05785 and MALG_RS00495 and MALG_RS12830 and MALG_RS18940 and MALG_RS01465

Citric Acid Cycle
1. fumarate reductase, EC 1.3.99.1
   Fumarate + Menaquinol 8 <-> Succinate + Menaquinone 8  (cytosol)
   Genes: (MALG_RS03710 and MALG_RS13440) or (MALG_RS13445 and MALG_RS13450) or (MALG_RS13425 and MALG_RS03710 and MALG_RS13440)
2. fumarate reductase, EC 1.3.99.1
   Fumarate + 2-Demethylmenaquinol 8 <-> Succinate + 2-Demethylmenaquinone 8  (cytosol)
   Genes: (MALG_RS03710 and MALG_RS13440) or (MALG_RS13445 and MALG_RS13450) or (MALG_RS13425 and MALG_RS03710 and MALG_RS13440)

Polyketide sugar unit biosynthesis
1. dTDP-4-amino-4,6-dideoxy-D-glucose:2-oxoglutarate aminotransferase, EC 2.6.1.33
   2-Oxoglutarate + dTDP-4-amino-4,6-dideoxy-D-glucose <-> L-Glutamate + dTDP-4-oxo-6-deoxy-D-glucose  (cytosol)
   Genes: MALG_RS12575

Taurine and hypotaurine metabolism
1. acetyl-CoA:phosphate acetyltransferase, EC 2.3.1.8
   Phosphate + Acetyl-CoA <-> CoA + Acetylphosphate  (cytosol)
   Genes: MALG_RS16175 and MALG_RS20375 and MALG_RS23840

Dioxin degradation
1. salicylate,NADH:oxygen oxidoreductase (1-hydroxylating, decarboxylating), EC 1.14.13.1
   NADH + O2 + 2 H+ + SALC -> H2O + NAD + CO2 + Catechol  (cytosol)
   Genes: MALG_RS09610

Oxidoreduction of electron transfer metabolites
1. NADH dehydrogenase (ubiquinone-8 & 3.5 protons), EC 1.6.5.3
   NADH [cytosol] + 4.5 H+ [cytosol] + Ubiquinone-8 [cytosol] <-> NAD [cytosol] + 3.5 H+ [extracellular space] + Ubiquinol-8 [cytosol]
   Genes: MALG_RS11555 and MALG_RS11510 and MALG_RS11525 and MALG_RS11570 and MALG_RS11575 and MALG_RS11465 and MALG_RS11470 and MALG_RS11480 and MALG_RS11475 and MALG_RS11540 and MALG_RS11500 and MALG_RS11565 and MALG_RS11490 and MALG_RS11460

rubber biosynthesis
1. Farnesyl diphosphate:Isopentenyl diphosphate farnesyl cistransferase, EC 2.5.1.-
   Isopentenyldiphosphate + Farnesyldiphosphate -> PPi + H+ + trans,trans,cis-Geranylgeranyl diphosphate  (cytosol)
   Genes: MALG_RS08565

Alanine and Aspartate Metabolism
1. D-Amino acid dehydrogenase, EC 1.4.99.1
   H2O + FAD + H+ + D-Alanine <-> NH3 + Pyruvate + FADH2  (cytosol)
   Genes: MALG_RS09710 and MALG_RS20550

Lipids
1. acyl-CoA dehydrogenase (hexadecanoyl-CoA)
   NADH + H+ + (2E)-Hexadecenoyl-CoA -> NAD + Palmitoyl-CoA  (cytosol)
   Genes: MALG_RS18845 and MALG_RS18435 and MALG_RS18955 and MALG_RS18425 and MALG_RS18470

ATP biosynthesis
1. F(1)-ATPase, EC 3.6.3.14, 7.1.2.2
   ADP [cytosol] + Phosphate [cytosol] + 4 H+ [extracellular space] <-> H2O [cytosol] + ATP [cytosol] + 3 H+ [cytosol]
   Genes: MALG_RS03865 and MALG_RS02940 and MALG_RS02930 and MALG_RS02925 and MALG_RS02935 and MALG_RS02945

Biotin metabolism
1. S-Adenosyl-L-methionine:8-amino-7-oxononanoate aminotransferase, EC 2.6.1.62
   S-Adenosyl-L-methionine + 8-Amino-7-oxononanoate <-> 7-8-Diaminononanoate + S-Adenosyl-4-methylthio-2-oxobutanoate  (cytosol)
   Genes: MALG_RS05575 and MALG_RS06105

adenosylcobalamin biosynthesis II (aerobic)
1. S-adenosyl-L-methionine:uroporphyrinogen-III C-methyltransferase, EC 2.1.1.107
   S-Adenosyl-L-methionine + UroporphyrinogenIII <-> S-Adenosyl-homocysteine + H+ + Precorrin 1  (cytosol)
   Genes: MALG_RS04350 and MALG_RS05870 and MALG_RS11230
2. S-adenosyl-L-methionine:precorrin-1 C-methyltransferase, EC 2.1.1.107
   S-Adenosyl-L-methionine + Precorrin 1 <-> S-Adenosyl-homocysteine + Precorrin 2  (cytosol)
   Genes: MALG_RS04350 and MALG_RS05870 and MALG_RS11230

aerobic respiration I (cytochrome c)
1. dihydronicotinamide adenine dinucleotide-coenzyme Q reductase, EC 1.6.5.2, 1.6.5.3, 1.6.5.9
   NADH + H+ + Ubiquinone-8 -> NAD + Ubiquinol-8  (cytosol)
   Genes: MALG_RS00570
2. fumarate reductase complex (i.e. FRD, involved in anaerobic respiration, repressed in aerobic respiration), EC 1.3.5.1, 1.3.99.1
   Succinate + Ubiquinone-8 <-> Fumarate + Ubiquinol-8  (cytosol)
   Genes: (MALG_RS03710 and MALG_RS13440) or (MALG_RS13445 and MALG_RS13450) or (MALG_RS13425 and MALG_RS03710 and MALG_RS13440)

acetoin degradation
1. acetyl-CoA:acetoin O-acetyltransferase, EC 2.3.1.190
   NAD + CoA + ACTN <-> NADH + Acetyl-CoA + H+ + Acetaldehyde  (cytosol)
   Genes: MALG_RS16495 and MALG_RS16505 and MALG_RS16490

L-methionine salvage from L-homocysteine
1. S-methylmethionine homocysteine transmethylase, EC 2.1.1.10
   Homocysteine + S-Methyl-L-methionine <-> 2 L-Methionine + H+  (cytosol)
   Genes: MALG_RS14085

Transport, extracellular
1. phosphate transport in/out via three Na+ symporter, EC 2.A.58.-.-
   Phosphate [extracellular space] + 3 Na+ [extracellular space] <-> Phosphate [cytosol] + 3 Na+ [cytosol]
   Genes: MALG_RS20630
2. calcium transport in/out via proton antiporter, EC 2.A.19.-.-
   Ca2+ [extracellular space] + H+ [cytosol] -> Ca2+ [cytosol] + H+ [extracellular space]

pyruvate fermentation to hexanol (engineered)
1. trans-2-hexenoyl-CoA  reductase (NAD+), EC 1.3.1.44
   NADH + H+ + (2E)-Hexenoyl-CoA -> NAD + Hexanoyl-CoA  (cytosol)
   Genes: MALG_RS18845 and MALG_RS18435 and MALG_RS18955 and MALG_RS18425 and MALG_RS18470

long-chain fatty acid activation
1. acyl-coenzyme A ligase, EC 6.2.1.3
   ATP + CoA + ocdca -> PPi + AMP + H+ + strcoa  (cytosol)
   Genes: MALG_RS14805 and MALG_RS18485 and MALG_RS19800 and MALG_RS01465 and MALG_RS18415 and MALG_RS05785 and MALG_RS00495 and MALG_RS12830 and MALG_RS18940 and MALG_RS00790
2. acyl-coenzyme A ligase, EC 6.2.1.3
   ATP + CoA + Myristic acid -> PPi + AMP + H+ + Myristoyl-CoA  (cytosol)
   Genes: MALG_RS14805 and MALG_RS18485 and MALG_RS19800 and MALG_RS00790 and MALG_RS18415 and MALG_RS05785 and MALG_RS00495 and MALG_RS12830 and MALG_RS18940 and MALG_RS01465

L-valine degradation I
1. isobutyryl-CoA dehydrogenase, EC 1.3.8.-
   FADH2 + Methacrylyl-CoA -> FAD + H+ + Isobutyryl-CoA  (cytosol)
   Genes: MALG_RS09580

Valine, leucine, and isoleucine metabolism
1. 3-Hydroxy-2-methylpropanoate:NAD+ oxidoreductase, EC 1.1.1.31
   NAD + 3-Hydroxyisobutyrate <-> NADH + H+ + 3-Oxo-2-methylpropanoate  (cytosol)
   Genes: (MALG_RS09590 and MALG_RS07510 and MALG_RS08795 and MALG_RS10500) or (MALG_RS20885 and MALG_RS21850 and MALG_RS20850 and MALG_RS01365 and MALG_RS12370 and MALG_RS22580 and MALG_RS09085)

Carbon fixation pathways in prokaryotes
1. Succinate:(acceptor) oxidoreductase, EC 1.3.99.1
   Fumarate + FADH2 -> FAD + Succinate + H+  (cytosol)
   Genes: MALG_RS13450 or MALG_RS13445 or (MALG_RS13425 and MALG_RS03710 and MALG_RS13440)

superpathway of cytosolic glycolysis (plants), pyruvate dehydrogenase and TCA cycle
1. 2-Oxoglutarate dehydrogenase complex, EC 1.2.1.M9, 1.2.4.2, 1.8.1.4
   NAD + CoA + 2-Oxoglutarate <-> NADH + CO2 + Succinyl-CoA  (cytosol)
   Genes: MALG_RS13500 or MALG_RS13520 or MALG_RS13505

Channel-type facilitator
1. potassium transport out via proton antiport, EC 2.A.37.-.-
   H+ [extracellular space] + K+ [cytosol] <-> H+ [cytosol] + K+ [extracellular space]
   Genes: (MALG_RS05130 and MALG_RS07125) or MALG_RS07120

Styrene degradation
1. AMID5, EC 3.5.1.4
   H2O + Acrylamide -> NH3 + Acrylate  (cytosol)
   Genes: MALG_RS04420 and MALG_RS05590 and MALG_RS17295

Inositol Metabolism
1. rxn03931, EC 3.7.1.-
   H2O + DKDI -> H+ + DKH  (cytosol)
   Genes: MALG_RS24045 and MALG_RS10985

Nucleotide Metabolism
1. adenylate kinase (Inorganic triphosphate)
   AMP + Triphosphate <-> ADP + PPi  (cytosol)
   Genes: MALG_RS12405 and MALG_RS02285

superpathway of histidine, purine, and pyrimidine biosynthesis
1. (S)-dihydroorotate:quinone oxidoreductase, EC 1.3.3.1, 1.3.5.2
   S-Dihydroorotate + Ubiquinone-8 -> Orotate + Ubiquinol-8  (cytosol)
   Genes: MALG_RS12870

Transport, Outer Membrane Porin
1. Potassium uptake, EC 1.A.1.-.-
   K+ [extracellular space] <-> K+ [cytosol]
   Genes: MALG_RS15140 and MALG_RS09015

Respiration
1. Ferredoxin:NADP+ oxidoreductase, EC 1.18.1.2
   NADP + H+ + Reducedferredoxin <-> NADPH + Oxidizedferredoxin  (cytosol)
   Genes: MALG_RS23455

pentose phosphate pathway (oxidative branch) I
1. D-glucose-6-phosphate:NADP+ 1-oxidoreductase, EC 1.1.1.363, 1.1.1.49
   NADP + D-glucose-6-phosphate <-> NADPH + H+ + 6-phospho-D-glucono-1-5-lactone  (cytosol)
   Genes: MALG_RS10140

Fatty acid activation
1. fatty-acid--CoA ligase (octadecenoate)
   ATP + CoA + octadecenoate -> PPi + AMP + Octadecenoyl-CoA  (cytosol)
   Genes: MALG_RS14805 and MALG_RS18485 and MALG_RS19800 and MALG_RS01465 and MALG_RS18415 and MALG_RS05785 and MALG_RS00495 and MALG_RS12830 and MALG_RS18940 and MALG_RS00790

Lipid A-core biosynthesis (E. coli K-12)
1. heptosyltransferase I (LPS core synthesis), EC 2.4.-.-
   3 H+ + kdo2-lipid a + ADP-L-glycero-D-manno-heptose -> ADP + heptosyl-kdo2-lipidA  (cytosol)
2. heptosyltransferase II (LPS core synthesis), EC 2.-.-.-
   ADP-L-glycero-D-manno-heptose + heptosyl-kdo2-lipidA -> ADP + heptosyl-heptosyl-kdo2-lipidA  (cytosol)

L-lysine biosynthesis I
1. L-Aspartate-4-semialdehyde hydro-lyase (adding pyruvate and cyclizing), EC 4.2.1.52
   Pyruvate + L-Aspartate4-semialdehyde -> 2 H2O + H+ + Dihydrodipicolinate  (cytosol)

Threonine and Lysine Metabolism
1. diaminopimelate dehydrogenase
   NADPH + NH3 + 2 H+ + tetrahydrodipicolinate -> NADP + meso-2,6-Diaminopimelate  (cytosol)

Fatty acid synthesis
1. Fatty acid biosynthesis (n-C18:0)
   16 NADPH + 15 H+ + Acetoacetyl-ACP + 7 Malonyl-acyl-carrierprotein- -> 8 H2O + 16 NADP + 7 CO2 + 7 ACP + Octadecanoyl-ACP  (cytosol)

Teichoic acid biosynthesis
1. trans-hexaprenyltranstransferase, EC 2.5.1.-, 2.5.1.30
   Isopentenyldiphosphate + all-trans-Hexaprenyl diphosphate -> PPi + H+ + all-trans-Heptaprenyl diphosphate  (cytosol)